MetaCyc:tetrapyrrole biosynthesis I (from glutamate) in Arabidopsis thaliana
Subsystem of Model Exported from COBRA Toolbox (emilpaulitz/PCM), a genome-scale metabolic model of Arabidopsis thaliana. It holds 4 reactions and 2 genes.

- S-4-Amino-5-oxopentanoate → 5-Aminolevulinate in the chloroplast. (S)-4-Amino-5-oxopentanoate 4,5-aminomutase (EC 5.4.3.8), encoded by lcl_JAHRHJ020000001.1_prot_KAH9329425.1_1575. Rhea 14265, 14266; KEGG R02272; MetaNetX MNXR99850.
- 2 5-Aminolevulinate → 2 H2O, water + H+, proton + Porphobilinogen in the chloroplast. porphobilinogen synthase (EC 4.2.1.24), encoded by KI387_015201. Rhea 24064, 24065; KEGG R00036; MetaNetX MNXR103095.
- H2O, water + 4 Porphobilinogen → 4 Ammonia + Hydroxymethylbilane in the chloroplast. uroporphyrinogen I synthetase d0 (EC 2.5.1.61), no gene assigned. Rhea 13185, 13186; KEGG R00084; MetaNetX MNXR100658.
- Hydroxymethylbilane ⇌ H2O, water + Uroporphyrinogen_III in the chloroplast. URO-synthase_d0 (EC 4.2.1.75), no gene assigned. Rhea 18965, 18966; KEGG R03165; MetaNetX MNXR105139.

Genes: lcl_JAHRHJ020000001.1_prot_KAH9329425.1_1575, KI387_015201